One subsystem of 821.0 (lanl/friendlyNets), a genome-scale metabolic model of Phocaeicola vulgatus: 10 reactions and 15 genes.
The model file names no subsystems; reactions are grouped by the subsystem or pathway that their identifiers have in BiGG, VMH, KEGG or MetaCyc, so a group may be only a fragment of its pathway.

- D-Tagatose 6-phosphate + ATP -> D-Tagatose 1,6-biphosphate + ADP + H+ in the cytosol. ATP:D-tagatose-6-phosphate 1-phosphotransferase (EC 2.7.1.11, 2.7.1.144, 2.7.1.56), encoded by QQY36765.1 or QQY38171.1 or QQY38205.1 or QQY38858.1.
- UDP-glucose <-> UDP-galactose in the cytosol. UDPglucose 4-epimerase (EC 5.1.3.2), encoded by QQY40223.1 or QQY40096.1 or QQY37267.1.
- UDP-galactose <-> UDP-D-galacto-1,4-furanose in the cytosol. UDP-D-galactopyranose furanomutase (EC 5.4.99.9), encoded by QQY38879.1.
- Dulcose + Protein N-pros-phosphohistidine <-> Protein histidine + Galactitol 1-phosphate in the cytosol. Protein-N(pai)-phosphohistidine:sugar N(pai)-phosphotransferase (EC 2.7.1.69), encoded by QQY38335.1.
- N-Acetyl-D-galactosamine 6-phosphate + H2O <-> D-Galactosamine 6-phosphate + Acetate in the cytosol. N-Acetyl-D-galactosamine 6-phosphate amidohydrolase (EC 3.5.1.25), encoded by QQY39878.1 or QQY39986.1.
- Stachyose + H2O -> Galactose + Melitose in the cytosol. a-galactosidase (stachyose) (EC 3.2.1.22), encoded by QQY38582.1 or QQY39368.1 or QQY38591.1.
- Melibiose + H2O <-> D-Glucose + Galactose in the cytosol. melibiose galactohydrolase (EC 3.2.1.22), encoded by QQY38582.1 or QQY39368.1 or QQY38591.1.
- ATP + Galactose -> D-Galactose 1-phosphate + ADP + H+ in the cytosol. ATP:D-galactose 1-phosphotransferase (EC 2.7.1.6), encoded by QQY37862.1.
- Melitose + H2O -> Sucrose + Galactose in the cytosol. Raffinose galactohydrolase (EC 3.2.1.22), encoded by QQY38582.1 or QQY39368.1 or QQY38591.1.
- Manninotriose + H2O -> Galactose + Melibiose in the cytosol. rxn03838 (EC 3.2.1.22), encoded by QQY38582.1 or QQY39368.1 or QQY38591.1.

Genes: QQY36765.1, QQY38171.1, QQY38205.1, QQY38858.1, QQY40223.1, QQY40096.1, QQY37267.1, QQY38879.1, QQY38335.1, QQY38582.1, QQY39368.1, QQY38591.1, QQY39878.1, QQY39986.1, QQY37862.1

Subsystem: Galactose metabolism